No description (dengxiao01/model_contorl), a genome-scale metabolic model of Neisseria gonorrhoeae FA 1090: subsystems with one or two reactions
The model file names no subsystems; reactions are grouped by the subsystem or pathway that their identifiers have in BiGG, VMH, KEGG or MetaCyc, so a group may be only a fragment of its pathway.

Glutamate metabolism
1. mnxr100030, EC 1.4.1.13, 1.4.1.14, 1.4.7.1, 2.4.2.14, 3.5.1.2, 3.5.1.38, 4.3.3.6, 6.3.4.2, 6.3.5.2, 6.3.5.4, 6.3.5.5, 6.3.5.7
   L-glutamine + H2O ⇌ NH4(+) + L-glutamate  (generic compartment 1)
   Genes: hisH;NGO0213

Amino acid metabolism: Proline and Arginine metabolism
1. mnxr102221, EC 2.3.1.35
   N-acetyl-L-glutamate + L-ornithine ⇌ L-glutamate + N(2)-acetyl-L-ornithine  (generic compartment 1)
   Genes: argJ;NGO1194

Alternate Carbon Metabolism
1. mnxr102543, EC 3.1.3.18, 3.1.3.29, 5.4.2.4
   2-phosphoglycolate + H2O ⇌ glycolate + phosphate  (generic compartment 1)
   Genes: NGO1052
2. mnxr99877, EC 1.1.1.49, 1.1.1.8, 1.1.1.94, 1.3.1.20
   H(+) + NADPH + dihydroxyacetone phosphate ⇌ NADP(+) + sn-glycerol 3-phosphate  (generic compartment 1)
   Genes: gpsA;NGO2021

Glycolysis/Gluconeogenesis/Entner-Doudoroff pathway
1. mnxr102547, EC 5.4.2.1, 5.4.2.11, 5.4.2.12
   (2R)-2-phosphoglycerate ⇌ (2R)-3-phosphoglycerate  (generic compartment 1)
   Genes: gpmA;NGO1258

Phenylalanine, tyrosine and tryptophan biosynthesis
1. mnxr103156, EC 5.3.1.24
   1-(2-carboxyphenylamino)-1-deoxy-D-ribulose 5-phosphate ⇌ N-(5-phospho-beta-D-ribosyl)anthranilate  (generic compartment 1)
   Genes: trpF;NGO0261
2. mnxr103226, EC 2.5.1.19
   3-phosphoshikimate + phosphoenolpyruvate ⇌ 5-O-(1-carboxyvinyl)-3-phosphoshikimate + phosphate  (generic compartment 1)
   Genes: aroA;NGO0900

Threonine and Lysine Metabolism
1. mnxr104300, EC 3.5.1.18
   succinate + (2S,6S)-2,6-diaminoheptanedioate ⇌ N-succinyl-(2S,6S)-2,6-diaminoheptanedioate + H2O  (generic compartment 1)
   Genes: dapE;NGO0991
2. mnxr188900, EC 2.3.1.117
   succinyl-CoA + (S)-2,3,4,5-tetrahydrodipicolinate + H2O ⇌ (S)-2-succinylamino-6-oxoheptanedioate + CoA  (generic compartment 1)
   Genes: dapD;NGO1667

Cofactor biosynthesis: Thiamine (B1)
1. mnxr108194, EC 4.1.99.17
   (S)-S-adenosyl-L-methionine + 5-amino-1-(5-phospho-beta-D-ribosyl)imidazole ⇌ 5'-deoxyadenosine + 4-amino-2-methyl-5-(phosphooxymethyl)pyrimidine + 3 H(+) + formate + CO + L-methionine  (generic compartment 1)
   Genes: thiC;NGO2041

Lysine biosynthesis
1. mnxr108727, EC 1.17.1.8
   NADH + (2S,4S)-4-hydroxy-2,3,4,5-tetrahydrodipicolinate + H(+) ⇌ (S)-2,3,4,5-tetrahydrodipicolinate + NAD(+) + H2O  (generic compartment 1)
   Genes: dapB;NGO1781

Vitamin B6 metabolism
1. mnxr109875, EC 2.6.99.2
   3-amino-2-oxopropyl phosphate + 1-deoxy-D-xylulose 5-phosphate ⇌ H(+) + pyridoxine 5'-phosphate + phosphate + 2 H2O  (generic compartment 1)
   Genes: pdxJ;NGO1508

Pentose phosphate pathway
1. mnxr112107, EC 2.2.1.2
   beta-D-fructose 6-phosphate + D-erythrose 4-phosphate ⇌ D-sedoheptulose 7-phosphate + D-glyceraldehyde 3-phosphate  (generic compartment 1)
   Genes: tal;NGO1610

Amino acid metabolism: Lysine biosynthesis
1. mnxr113514, EC 4.3.3.7
   (2S,4S)-4-hydroxy-2,3,4,5-tetrahydrodipicolinate + H(+) + H2O ⇌ pyruvate + L-aspartate 4-semialdehyde  (generic compartment 1)
   Genes: dapA;NGO0947
2. mnxr148597, EC 1.17.1.8
   (2S,4S)-4-hydroxy-2,3,4,5-tetrahydrodipicolinate + H(+) + NADPH ⇌ (S)-2,3,4,5-tetrahydrodipicolinate + NADP(+) + H2O  (generic compartment 1)
   Genes: dapB;NGO1781

NADH repair (prokaryotes)
1. mnxr113625, EC 4.2.1.-, 4.2.1.136
   NADH + H(+) + AMP + phosphate ⇌ (6S)-NADHX + ADP  (generic compartment 1)
   Genes: nnrD;NGO0804

NADPH repair (prokaryotes)
1. mnxr113626, EC 4.2.1.-, 4.2.1.136
   H(+) + AMP + NADPH + phosphate ⇌ (6S)-NADPHX + ADP  (generic compartment 1)
   Genes: nnrD;NGO0804

N6-L-threonylcarbamoyladenosine37-modified tRNA biosynthesis
1. mnxr113802, EC 2.7.7.87
   diphosphate + L-threonylcarbamoyladenylate + H2O ⇌ L-threonine + ATP + hydrogencarbonate  (generic compartment 1)
   Genes: tsaC;rimN;NGO1940

Thiamine metabolism
1. mnxr114031, EC 2.5.1.3
   4-amino-2-methyl-5-(diphosphooxymethyl)pyrimidine + 2 H(+) + 2-(2-carboxy-4-methylthiazol-5-yl)ethyl phosphate ⇌ diphosphate + CO2 + thiamine phosphate  (generic compartment 1)
   Genes: thiE;NGO2007
2. mnxr153417, EC 2.2.1.7
   CO2 + 1-deoxy-D-xylulose 5-phosphate ⇌ H(+) + pyruvate + D-glyceraldehyde 3-phosphate  (generic compartment 1)
   Genes: dxs;NGO0036

thiamine diphosphate biosynthesis I (E. coli)
1. mnxr114610, EC 2.5.1.3
   4-amino-2-methyl-5-(diphosphooxymethyl)pyrimidine + 2 H(+) + 2-[(2R,5Z)-2-carboxy-4-methylthiazol-5(2H)-ylidene]ethyl phosphate ⇌ diphosphate + CO2 + thiamine phosphate  (generic compartment 1)
   Genes: thiE;NGO2007

Purine metabolism
1. mnxr115623, EC 3.1.3.5
   a ribonucleoside + phosphate ⇌ a ribonucleoside 5'-phosphate + H2O  (generic compartment 1)
   Genes: surE;NGO1058

Pyruvate metabolism/TCA Reactions
1. mnxr116110, EC 4.1.1.31
   oxaloacetate + phosphate ⇌ hydrogencarbonate + phosphoenolpyruvate  (generic compartment 1)
   Genes: ppc;NGO2020

CDP-diacylglycerol biosynthesis III
1. mnxr122885, EC 2.3.1.275
   an acyl phosphate + sn-glycerol 3-phosphate ⇌ a 1-acyl-sn-glycero-3-phosphate + phosphate  (generic compartment 1)
   Genes: plsY;NGO0858

anhydromuropeptides recycling II
1. mnxr126222, EC 2.7.1.170
   N-acetyl-beta-D-muramate 6-phosphate + H(+) + ADP ⇌ 1,6-anhydro-N-acetyl-beta-muramate + ATP + H2O  (generic compartment 1)
   Genes: anmK;NGO1583

S-adenosyl-L-methionine cycle I
1. mnxr146295, EC 4.4.1.21
   (S)-4,5-dihydroxypentane-2,3-dione + L-homocysteine ⇌ S-(5-deoxy-beta-D-ribos-5-yl)-L-homocysteine  (generic compartment 1)
   Genes: luxS;NGO2102

Calvin-Benson-Bassham cycle
1. mnxr146354, EC 5.3.1.6, 5.3.1.9
   D-ribulose 5-phosphate ⇌ aldehydo-D-ribose 5-phosphate  (generic compartment 1)
   Genes: rpiA;NGO0970

Glycine, serine and threonine metabolism
1. mnxr146414, EC 4.2.1.20
   (1S,2R)-1-C-(indol-3-yl)glycerol 3-phosphate + L-serine ⇌ D-glyceraldehyde 3-phosphate + L-tryptophan + H2O  (generic compartment 1)
   Genes: trpA;NGO0248 or trpB;NGO0274
2. mnxr162393, EC 2.6.1.52
   O-phospho-L-serine + 2-oxoglutarate ⇌ 3-phosphooxypyruvate + L-glutamate  (generic compartment 1)
   Genes: serC;NGO1283

D-Glutamine and D-glutamate metabolism
1. mnxr146663, EC 6.3.2.9
   H(+) + ADP + UDP-N-acetyl-alpha-D-muramoyl-L-alanyl-D-glutamate + phosphate ⇌ D-glutamate + ATP + UDP-N-acetyl-alpha-D-muramoyl-L-alanine  (generic compartment 1)
   Genes: murD;NGO1535

Lipopolysaccharide Biosynthesis / Recycling
1. mnxr152039, EC 2.5.1.55, 4.1.2.16
   D-arabinose 5-phosphate + phosphoenolpyruvate + H2O ⇌ 3-deoxy-alpha-D-manno-2-octulosonate-8-phosphate + phosphate  (generic compartment 1)
   Genes: kdsA;NGO0619
2. mnxr192676, EC 5.1.3.20
   ADP-D-glycero-beta-D-manno-heptose ⇌ ADP-L-glycero-beta-D-manno-heptose  (generic compartment 1)
   Genes: hldD;NGO0403

Biomass and maintenance functions
1. mnxr153054, EC 2.3.1.193, 2.7.1.1, 2.7.1.2, 2.7.11.24, 3.1.3.1, 3.1.3.2, 3.1.3.29, 3.4.21.53, 3.6.1.-, 3.6.1.15, 3.6.1.3, 3.6.1.5, 3.6.1.8, 3.6.2.1, 3.6.3.1, 3.6.3.10, 3.6.3.11, 3.6.3.12, 3.6.3.14, 3.6.3.15, 3.6.3.16, 3.6.3.17, 3.6.3.18, 3.6.3.19, 3.6.3.2, 3.6.3.20, 3.6.3.21, 3.6.3.22, 3.6.3.23, 3.6.3.24, 3.6.3.25, 3.6.3.26, 3.6.3.27, 3.6.3.28, 3.6.3.29, 3.6.3.3, 3.6.3.30, 3.6.3.31, 3.6.3.32, 3.6.3.33, 3.6.3.34, 3.6.3.35, 3.6.3.36, 3.6.3.37, 3.6.3.38, 3.6.3.39, 3.6.3.4, 3.6.3.40, 3.6.3.41, 3.6.3.42, 3.6.3.43, 3.6.3.44, 3.6.3.46, 3.6.3.47, 3.6.3.48, 3.6.3.49, 3.6.3.5, 3.6.3.50, 3.6.3.51, 3.6.3.52, 3.6.3.53, 3.6.3.54, 3.6.3.55, 3.6.3.6, 3.6.3.7, 3.6.3.8, 3.6.3.9, 3.6.4.1, 3.6.4.10, 3.6.4.11, 3.6.4.12, 3.6.4.13, 3.6.4.2, 3.6.4.3, 3.6.4.4, 3.6.4.5, 3.6.4.6, 3.6.4.7, 3.6.4.8, 3.6.4.9, 5.6.1.1, 5.6.1.7, 5.6.1.8, 7.1.2.1, 7.1.2.2, 7.6.2.1, 7.6.2.2
   H(+) + ADP + phosphate ⇌ ATP + H2O  (generic compartment 1)
   Genes: ruvA;NGO1730 or ruvB;NGO0760

Biosynthesis of steroids
1. mnxr153215, EC 2.7.7.60
   CTP + H(+) + 2-C-methyl-D-erythritol 4-phosphate ⇌ diphosphate + 4-CDP-2-C-methyl-D-erythritol  (generic compartment 1)
   Genes: ispD;NGO0972
2. mnxr188381, EC 4.6.1.12
   CMP + 2-C-methyl-D-erythritol 2,4-cyclic diphosphate ⇌ 4-CDP-2-C-methyl-D-erythritol 2-phosphate  (generic compartment 1)
   Genes: ispF;NGO0971

Pantothenate and CoA biosynthesis
1. mnxr173045, EC 1.1.1.383, 1.1.1.86
   (2S)-2-acetolactate + H(+) + NADPH ⇌ NADP(+) + (2R)-2,3-dihydroxy-3-methylbutanoate  (generic compartment 1)
   Genes: ilvC;NGO1233

Glycine and Serine Metabolism
1. mnxr188117, EC 2.1.2.1
   (6R)-5,10-methylene-5,6,7,8-tetrahydrofolate + glycine + H2O ⇌ (6S)-5,6,7,8-tetrahydrofolate + L-serine  (generic compartment 1)
   Genes: glyA;NGO0866

Riboflavin metabolism
1. mnxr188167, EC 3.5.4.25
   GTP + 3 H2O ⇌ 2,5-diamino-6-hydroxy-4-(5-phosphoribosylamino)-pyrimidine + diphosphate + 2 H(+) + formate  (generic compartment 1)
   Genes: ribA;NGO1134

NAD Metabolism
1. mnxr188513, EC 2.7.7.1, 2.7.7.18
   deamido-NAD(+) + diphosphate ⇌ nicotinate beta-D-ribonucleotide + H(+) + ATP  (generic compartment 1)
   Genes: nadD;NGO2080

TCA cycle;CO2 fixation
1. mnxr188878, EC 6.2.1.5
   succinyl-CoA + ADP + phosphate ⇌ succinate + ATP + CoA  (generic compartment 1)
   Genes: sucC;NGO0913

Cofactor and Prosthetic Group Biosynthesis, Pantothenate and CoA Biosynthesis
1. mnxr190696, EC 2.7.7.3
   3'-dephospho-CoA + diphosphate ⇌ H(+) + (R)-4'-phosphopantetheine + ATP  (generic compartment 1)
   Genes: coaD;NGO2085

Alanine and Aspartate Metabolism
1. mnxr95693, EC 2.6.1.21, 5.1.1.1
   D-alanine ⇌ L-alanine  (generic compartment 1)
   Genes: alr;NGO1295

Nucleotides
1. mnxr97809, EC 3.6.1.-, 3.6.1.19, 3.6.1.23, 3.6.1.55, 3.6.1.8, 3.6.1.9
   diphosphate + H(+) + dTMP ⇌ dTTP + H2O  (generic compartment 1)
   Genes: NGO0180

Glycerophospholipid metabolism
1. mnxr99876, EC 1.1.1.8, 1.1.1.94, 1.1.5.3
   NADH + H(+) + dihydroxyacetone phosphate ⇌ sn-glycerol 3-phosphate + NAD(+)  (generic compartment 1)
   Genes: gpsA;NGO2021